One subsystem of output (mishakula-group/BioEMMA_article), a genome-scale metabolic model of an organism or community that the file does not name: 7 reactions and 2 genes.

reaction | equation | compartment | EC | gene rule | PMID
GTP 7,8-8,9-dihydrolase | H2O + GTP → 2 H+ + Formate + 7,8-Dihydroneopterin 3'-triphosphate | cytosol | 3.5.4.16 | BJKHBEAE_02627 | -
formamidopyrimidine nucleoside triphosphate amidohydrolase | H2O + Formamidopyrimidine nucleoside triphosphate ⇌ H+ + Formate + 2,5-Diaminopyrimidine nucleoside triphosphate | cytosol | 3.5.4.16 | BJKHBEAE_02627 | -
2,5-Diaminopyrimidine nucleoside triphosphate mutase | 2,5-Diaminopyrimidine nucleoside triphosphate ⇌ 2,5-Diamino-6-(5'-triphosphoryl-3',4'-trihydroxy-2'-oxopentyl)- amino-4-oxopyrimidine | cytosol | 3.5.4.16 | BJKHBEAE_02627 | -
2-Amino-4-hydroxy-6-(erythro-1,2,3-trihydroxypropyl) dihydropteridine triphosphate hydrolase | 2,5-Diamino-6-(5'-triphosphoryl-3',4'-trihydroxy-2'-oxopentyl)- amino-4-oxopyrimidine → H2O + 7,8-Dihydroneopterin 3'-triphosphate | cytosol | 3.5.4.16 | BJKHBEAE_02627 | -
GTP 8,9-hydrolase | H2O + GTP → H+ + Formamidopyrimidine nucleoside triphosphate | cytosol | 3.5.4.16 | BJKHBEAE_02627 | -
ATP:2-amino-4-hydroxy-6-hydroxymethyl-7,8-dihydropteridine 6'-pyrophosphotransferase | ATP + 6-hydroxymethyl dihydropterin → H+ + AMP + 2-Amino-4-hydroxy-6-hydroxymethyl-7-8-dihydropteridinediphosphate | cytosol | 2.7.6.3 | BJKHBEAE_01633 | -
2-amino-4-hydroxy-6-hydroxymethyldihydropteridine diphosphokinase | ATP + 2-amino-6-[1-hydroxyethyl]-7-methyl-7,8-dihydropterin → 2 H+ + AMP + [1-(2-amino-7-methyl-4-oxo-7,8-dihydro-3H-pteridin-6-yl)]ethyl diphosphate | cytosol | 2.7.6.3 | BJKHBEAE_01633 | -

Subsystem: 6-hydroxymethyl-dihydropterin diphosphate biosynthesis IV (Plasmodium)